One subsystem of KBase model GCF_000024905.1, a genome-scale metabolic model of Thermanaerovibrio acidaminovorans DSM 6589: 47 reactions and 22 genes.
The model file names no subsystems; reactions are grouped by the subsystem or pathway that their identifiers have in BiGG, VMH, KEGG or MetaCyc, so a group may be only a fragment of its pathway.

1. Transport of dicarboxylates, extracellular, EC 2.A.56.-.-
   H+ [extracellular space] + Fumarate [extracellular space] <-> H+ [cytosol] + Fumarate [cytosol]
   Genes: Taci_1443

2. Transport of succinate, extracellular, EC 2.A.56.-.-
   Succinate [extracellular space] + H+ [extracellular space] <-> Succinate [cytosol] + H+ [cytosol]
   Genes: Taci_1443

3. Lead (Pb+2) ABC transporter
   H2O [cytosol] + ATP [cytosol] + Pb [cytosol] -> ADP [cytosol] + Phosphate [cytosol] + H+ [cytosol] + Pb [extracellular space]
   Genes: Taci_0610 and Taci_1517

4. oligopeptide-transporting ATPase, EC 3.6.3.23, 3.A.1.5.-
   H2O [cytosol] + ATP [cytosol] + L-alanylglycine [extracellular space] -> ADP [cytosol] + Phosphate [cytosol] + H+ [cytosol] + L-alanylglycine [cytosol]
   Genes: Taci_0013 or Taci_0012 or (Taci_0008 and Taci_0009)

5. Dipeptide transport via ABC system (ala-thr), EC 3.A.1.5.-
   H2O [cytosol] + ATP [cytosol] + ala-L-Thr-L [extracellular space] -> ADP [cytosol] + Phosphate [cytosol] + H+ [cytosol] + ala-L-Thr-L [cytosol]
   Genes: Taci_0013 or Taci_0012 or (Taci_0008 and Taci_0009)

6. Dipeptide transport via ABC system (ala-glu), EC 3.A.1.5.-
   H2O [cytosol] + ATP [cytosol] + ala-L-glu-L [extracellular space] -> ADP [cytosol] + Phosphate [cytosol] + H+ [cytosol] + ala-L-glu-L [cytosol]
   Genes: Taci_0013 or Taci_0012 or (Taci_0008 and Taci_0009)

7. salicin transport via PEP:Pyr PTS
   Phosphoenolpyruvate [cytosol] + Salicin [extracellular space] <-> Pyruvate [cytosol] + Salicin-6P [cytosol]
   Genes: Taci_1560

8. chromate transport out via proton antiport, EC 2.A.51.-.-
   H+ [extracellular space] + chromate [cytosol] <-> H+ [cytosol] + chromate [extracellular space]
   Genes: Taci_1752

9. oligopeptide-transporting ATPase, EC 3.6.3.23, 3.A.1.5.-
   H2O [cytosol] + ATP [cytosol] + Cys-Gly [extracellular space] -> ADP [cytosol] + Phosphate [cytosol] + H+ [cytosol] + Cys-Gly [cytosol]
   Genes: Taci_0013 or Taci_0012 or (Taci_0008 and Taci_0009)

10. hexanesulfonate transport via ABC system
   H2O [cytosol] + ATP [cytosol] + hexanesulfonate [extracellular space] -> ADP [cytosol] + Phosphate [cytosol] + H+ [cytosol] + hexanesulfonate [cytosol]
   Genes: Taci_0400 and Taci_0398 and Taci_0399

11. oligopeptide-transporting ATPase, EC 3.6.3.23, 3.A.1.5.-
   H2O [cytosol] + ATP [cytosol] + Gly-Met [extracellular space] -> ADP [cytosol] + Phosphate [cytosol] + H+ [cytosol] + Gly-Met [cytosol]
   Genes: Taci_0013 or Taci_0012 or (Taci_0008 and Taci_0009)

12. oligopeptide-transporting ATPase, EC 3.6.3.23, 3.A.1.5.-
   H2O [cytosol] + ATP [cytosol] + ala-L-asp-L [extracellular space] -> ADP [cytosol] + Phosphate [cytosol] + H+ [cytosol] + ala-L-asp-L [cytosol]
   Genes: Taci_0013 or Taci_0012 or (Taci_0008 and Taci_0009)

13. Gly-Phe ABC transporters, EC 3.A.1.5.-
   H2O [cytosol] + ATP [cytosol] + Gly-Phe [extracellular space] -> ADP [cytosol] + Phosphate [cytosol] + H+ [cytosol] + Gly-Phe [cytosol]
   Genes: Taci_0013 or Taci_0012 or (Taci_0008 and Taci_0009)

14. Gly-Cys ABC transporters, EC 3.A.1.5.-
   H2O [cytosol] + ATP [cytosol] + Gly-Cys [extracellular space] -> ADP [cytosol] + Phosphate [cytosol] + H+ [cytosol] + Gly-Cys [cytosol]
   Genes: Taci_0013 or Taci_0012 or (Taci_0008 and Taci_0009)

15. Xanthine ion-coupled transport, EC 2.A.40.-.-
   H+ [extracellular space] + XAN [extracellular space] <-> H+ [cytosol] + XAN [cytosol]
   Genes: Taci_0161 and Taci_0418

16. oligopeptide-transporting ATPase, EC 3.6.3.23, 3.A.1.5.-
   H2O [cytosol] + ATP [cytosol] + Gly-Gln [extracellular space] -> ADP [cytosol] + Phosphate [cytosol] + H+ [cytosol] + Gly-Gln [cytosol]
   Genes: Taci_0013 or Taci_0012 or (Taci_0008 and Taci_0009)

17. ATP phosphohydrolase (vitamin B12-importing), EC 3.6.3.33
   H2O [cytosol] + ATP [cytosol] + Vitamin B12r [extracellular space] -> ADP [cytosol] + Phosphate [cytosol] + H+ [cytosol] + Vitamin B12r [cytosol]
   Genes: Taci_0053

18. glycine reversible transport via sodium symport
   Glycine [extracellular space] + Na+ [extracellular space] <-> Glycine [cytosol] + Na+ [cytosol]
   Genes: Taci_0368

19. Mg2+-importing ATPase, EC 3.6.3.2, 7.2.2.m
   H2O [cytosol] + ATP [cytosol] + Mg [extracellular space] -> ADP [cytosol] + Phosphate [cytosol] + H+ [cytosol] + Mg [cytosol]

20. monosaccharide-transporting ATPase, EC 3.6.3.17
   H2O [cytosol] + ATP [cytosol] + Thyminose [extracellular space] -> ADP [cytosol] + Phosphate [cytosol] + H+ [cytosol] + Thyminose [cytosol]
   Genes: Taci_0121

21. Arsenate transporter
   Arsenate [cytosol] -> Arsenate [extracellular space]
   Genes: Taci_0736

22. Gly-Try ABC transporters, EC 3.A.1.5.-
   H2O [cytosol] + ATP [cytosol] + Gly-Tyr [extracellular space] -> ADP [cytosol] + Phosphate [cytosol] + H+ [cytosol] + Gly-Tyr [cytosol]
   Genes: Taci_0013 or Taci_0012 or (Taci_0008 and Taci_0009)

23. Proton sodium antiport
   H+ [cytosol] + Na+ [extracellular space] <-> H+ [extracellular space] + Na+ [cytosol]
   Genes: Taci_1400

24. oligopeptide-transporting ATPase, EC 3.6.3.23, 3.A.1.5.-
   H2O [cytosol] + ATP [cytosol] + Ala-Leu [extracellular space] -> ADP [cytosol] + Phosphate [cytosol] + H+ [cytosol] + Ala-Leu [cytosol]
   Genes: Taci_0013 or Taci_0012 or (Taci_0008 and Taci_0009)

25. ethanolamine transport in/out via proton symport, EC 2.A.3.5.-
   H+ [extracellular space] + Aminoethanol [extracellular space] <-> H+ [cytosol] + Aminoethanol [cytosol]
   Genes: Taci_0080

26. cysteate transport via ABC system
   H2O [cytosol] + ATP [cytosol] + L-Cysteate [extracellular space] -> ADP [cytosol] + Phosphate [cytosol] + H+ [cytosol] + L-Cysteate [cytosol]
   Genes: Taci_0400 and Taci_0398 and Taci_0399

27. oligopeptide-transporting ATPase, EC 3.6.3.23
   H2O [cytosol] + ATP [cytosol] + gly-asp-L [extracellular space] -> ADP [cytosol] + Phosphate [cytosol] + H+ [cytosol] + gly-asp-L [cytosol]
   Genes: Taci_0013 or Taci_0012 or (Taci_0008 and Taci_0009)

28. MOPS transport via ABC system
   H2O [cytosol] + ATP [cytosol] + MOPS [extracellular space] -> ADP [cytosol] + Phosphate [cytosol] + H+ [cytosol] + MOPS [cytosol]
   Genes: Taci_0399 and Taci_0400 and Taci_0398

29. Hypoxanthine ion-coupled transport
   H+ [extracellular space] + HYXN [extracellular space] <-> H+ [cytosol] + HYXN [cytosol]
   Genes: Taci_0429

30. Dipeptide transport via ABC system (gly-pro-L), EC 3.A.1.5.-
   H2O [cytosol] + ATP [cytosol] + gly-pro-L [extracellular space] -> ADP [cytosol] + Phosphate [cytosol] + H+ [cytosol] + gly-pro-L [cytosol]
   Genes: Taci_0013 or Taci_0012 or (Taci_0008 and Taci_0009)

31. D-ribose transport out via ABC system, EC 3.A.1.2.-
   H2O [cytosol] + ATP [cytosol] + D-Ribose [cytosol] -> ADP [cytosol] + Phosphate [cytosol] + H+ [cytosol] + D-Ribose [extracellular space]
   Genes: Taci_0121

32. Gly-Leu ABC transporters, EC 3.A.1.5.-
   H2O [cytosol] + ATP [cytosol] + Gly-Leu [extracellular space] -> ADP [cytosol] + Phosphate [cytosol] + H+ [cytosol] + Gly-Leu [cytosol]
   Genes: Taci_0013 or Taci_0012 or (Taci_0008 and Taci_0009)

33. Biotin ABC transporter
   H2O [cytosol] + ATP [cytosol] + BIOT [extracellular space] -> ADP [cytosol] + Phosphate [cytosol] + H+ [cytosol] + BIOT [cytosol]
   Genes: Taci_0243

34. O2 transport via diffusion
   O2 [extracellular space] <-> O2 [cytosol]

35. Vitamin ABC transport
   H2O [cytosol] + ATP [cytosol] + Vitamin B12 [extracellular space] -> ADP [cytosol] + Phosphate [cytosol] + H+ [cytosol] + Vitamin B12 [cytosol]
   Genes: Taci_0053

36. Dipeptide transport via ABC system (gly-glu)
   H2O [cytosol] + ATP [cytosol] + gly-glu-L [extracellular space] -> ADP [cytosol] + Phosphate [cytosol] + H+ [cytosol] + gly-glu-L [cytosol]
   Genes: Taci_0013 or Taci_0012 or (Taci_0008 and Taci_0009)

37. oligopeptide-transporting ATPase, EC 3.6.3.23, 3.A.1.5.-
   H2O [cytosol] + ATP [cytosol] + Ala-Gln [extracellular space] -> ADP [cytosol] + Phosphate [cytosol] + H+ [cytosol] + Ala-Gln [cytosol]
   Genes: Taci_0013 or Taci_0012 or (Taci_0008 and Taci_0009)

38. Dipeptide transport via ABC system (met-ala), EC 3.A.1.5.-
   H2O [cytosol] + ATP [cytosol] + met-L-ala-L [extracellular space] -> ADP [cytosol] + Phosphate [cytosol] + H+ [cytosol] + met-L-ala-L [cytosol]
   Genes: Taci_0013 or Taci_0012 or (Taci_0008 and Taci_0009)

39. Dipeptide transport via ABC system (gly-asn), EC 3.A.1.5.-
   H2O [cytosol] + ATP [cytosol] + gly-asn-L [extracellular space] -> ADP [cytosol] + Phosphate [cytosol] + H+ [cytosol] + gly-asn-L [cytosol]
   Genes: Taci_0013 or Taci_0012 or (Taci_0008 and Taci_0009)

40. oligopeptide-transporting ATPase, EC 3.6.3.23, 3.A.1.5.-
   H2O [cytosol] + ATP [cytosol] + Ala-His [extracellular space] -> ADP [cytosol] + Phosphate [cytosol] + H+ [cytosol] + Ala-His [cytosol]
   Genes: Taci_0013 or Taci_0012 or (Taci_0008 and Taci_0009)

41. CO2 transporter via diffusion
   CO2 [extracellular space] <-> CO2 [cytosol]

42. cobalt transport in/out via permease (no H+)
   Co2+ [extracellular space] -> Co2+ [cytosol]

43. sulfate transport in via proton symport, EC 2.A.53.-.-
   Sulfate [extracellular space] + H+ [extracellular space] -> Sulfate [cytosol] + H+ [cytosol]

44. chlorideion transport out via diffusion
   Cl- [extracellular space] -> Cl- [cytosol]

45. Ammonia transport via diffusion
   NH3 [extracellular space] -> NH3 [cytosol]

46. Copper transport via ABC system
   H2O [cytosol] + ATP [cytosol] + Cu2+ [extracellular space] -> ADP [cytosol] + Phosphate [cytosol] + Cu2+ [cytosol] + H+ [cytosol]
   Genes: Taci_0610 and Taci_1517

47. Copper-transporting ATPase, EC 3.6.3.-, 3.6.3.4, 3.A.3.-.-
   H2O [cytosol] + ATP [cytosol] + Cu2+ [cytosol] -> ADP [cytosol] + Phosphate [cytosol] + Cu2+ [extracellular space] + H+ [cytosol]
   Genes: Taci_0610 and Taci_1517

Genes: Taci_1443, Taci_0610, Taci_1517, Taci_0013, Taci_0012, Taci_0008, Taci_0009, Taci_1560, Taci_1752, Taci_0400, Taci_0398, Taci_0399, Taci_0161, Taci_0418, Taci_0053, Taci_0368, Taci_0121, Taci_0736, Taci_1400, Taci_0080, Taci_0429, Taci_0243

Subsystem: Transport